Achromobacter xylosoxidans GCA_001299115.1 (cristalzucsd/Achromobacter_xylosoxidans): Tyrosine metabolism
Organism: Achromobacter xylosoxidans
4 reactions and 4 genes.
The model file names no subsystems; reactions are grouped by the subsystem or pathway that their identifiers have in BiGG, VMH, KEGG or MetaCyc, so a group may be only a fragment of its pathway.

1. 4 Hydroxyphenylpyruvateoxygen oxidoreductase, EC 1.13.11.27
   3-(4-Hydroxyphenyl)pyruvate + O2 => CO2 + Homogentisate  (cytoplasm)
   Genes: G_CUJ61919__46__1 [CUJ61919.1]

2. Homogentisateoxygen 1 2 oxidoreductase decyclizing, EC 1.13.11.5
   O2 + Homogentisate => H+ + 4 Maleylacetoacetate  (cytoplasm)
   Genes: G_CUI58781__46__1 [CUI58781.1] or G_CUI58781__46__1 [CUI58781.1]

3. Maleylacetoacetate isomerase, EC 5.2.1.2
   4 Maleylacetoacetate => 4 Fumarylacetoacetate  (cytoplasm)
   Genes: G_CUJ05100__46__1 [CUJ05100.1]

4. Fumarylacetoacetase, EC 3.7.1.2
   H2O + 4 Fumarylacetoacetate => H+ + Acetoacetate + Fumarate  (cytoplasm)
   Genes: G_CUI58756__46__1 [CUI58756.1]